Model Exported from COBRA Toolbox (emilpaulitz/PCM): MetaCyc:pentose phosphate pathway (non-oxidative branch) I
Organism: an organism or community that the file does not name
8 reactions and 4 genes.

1. D-Fructose 6-phosphate:D-glyceraldehyde-3-phosphate glycolaldehyde transferase (R01067_EXP_1), EC 2.2.1.1
   D-Fructose 6-phosphate + Glyceraldehyde 3-phosphate + 0.173234 prot_G00504 -> 2 H+, proton + Xylulose 5-phosphate + Erythrose 4-phosphate  (chloroplast)
   Genes: ATAre_6_2G44020

2. D-Fructose 6-phosphate:D-glyceraldehyde-3-phosphate glycolaldehyde transferase (reversible) (R01067_REV_EXP_1), EC 2.2.1.1
   2 H+, proton + Xylulose 5-phosphate + Erythrose 4-phosphate + 0.173234 prot_G00504 -> D-Fructose 6-phosphate + Glyceraldehyde 3-phosphate  (chloroplast)
   Genes: ATAre_6_2G44020

3. D-Fructose 6-phosphate:D-glyceraldehyde-3-phosphate glycolaldehyde transferase (R01067_EXP_2), EC 2.2.1.1
   D-Fructose 6-phosphate + Glyceraldehyde 3-phosphate + 0.173354 prot_G00770 -> 2 H+, proton + Xylulose 5-phosphate + Erythrose 4-phosphate  (chloroplast)
   Genes: ATAre_6_3G55510

4. D-Fructose 6-phosphate:D-glyceraldehyde-3-phosphate glycolaldehyde transferase (reversible) (R01067_REV_EXP_2), EC 2.2.1.1
   2 H+, proton + Xylulose 5-phosphate + Erythrose 4-phosphate + 0.173354 prot_G00770 -> D-Fructose 6-phosphate + Glyceraldehyde 3-phosphate  (chloroplast)
   Genes: ATAre_6_3G55510

5. sedoheptulose-7-phosphate:D-glyceraldehyde-3-phosphate glyceronetransferase (reversible) (R08575_REV), EC 2.2.1.2
   D-Fructose 6-phosphate + Erythrose 4-phosphate + 0.495503 prot_G01363 -> 2 H+, proton + Glyceraldehyde 3-phosphate + Sedoheptulose 7-phosphate  (chloroplast)
   Genes: ATAre_6_5G21210

6. sedoheptulose-7-phosphate:D-glyceraldehyde-3-phosphate glyceronetransferase (R08575), EC 2.2.1.2
   2 H+, proton + Glyceraldehyde 3-phosphate + Sedoheptulose 7-phosphate + 0.849979 prot_G01363 -> D-Fructose 6-phosphate + Erythrose 4-phosphate  (chloroplast)
   Genes: ATAre_6_5G21210

7. D-Ribulose-5-phosphate 3-epimerase (reversible) (R01529_REV), EC 5.1.3.1
   Xylulose 5-phosphate + 0.000975235 prot_G01209 -> Ribulose 5-phosphate  (chloroplast)
   Genes: ATAre_6_5G59490

8. D-Ribulose-5-phosphate 3-epimerase (R01529), EC 5.1.3.1
   Ribulose 5-phosphate + 0.000975235 prot_G01209 -> Xylulose 5-phosphate  (chloroplast)
   Genes: ATAre_6_5G59490